One subsystem of KBase model GCF_000014265.1, a genome-scale metabolic model of Trichodesmium erythraeum IMS101: 3 reactions and 3 genes.
The model file names no subsystems; reactions are grouped by the subsystem or pathway that their identifiers have in BiGG, VMH, KEGG or MetaCyc, so a group may be only a fragment of its pathway.

reaction | equation | compartment | EC | gene rule | PMID
Na+/Proline-L symporter | L-Proline [extracellular space] + Na+ [extracellular space] ⇌ L-Proline [cytosol] + Na+ [cytosol] | several | - | TERY_RS14285 | -
calcium transport in/out via proton antiporter | Ca2+ [cytosol] + H+ [extracellular space] ⇌ Ca2+ [extracellular space] + H+ [cytosol] | several | 2.A.19.-.- | TERY_RS17435 | -
L-lactate reversible transport via proton symport | H+ [extracellular space] + L-Lactate [extracellular space] ⇌ H+ [cytosol] + L-Lactate [cytosol] | several | - | TERY_RS16265 | -

Genes: TERY_RS14285, TERY_RS17435, TERY_RS16265

Subsystem: Transport, extracellular